One subsystem of NM10 (wtscott31/megasphaera-mjr8396c-gem), a genome-scale metabolic model of an organism or community that the file does not name: 5 reactions and 2 genes.

reaction | equation | compartment | EC | gene rule | PMID
glutamine racemase | L-Glutamine ⇌ D-Glutamine | cytosol | 5.1.1.10, 5.1.1.1 | APHY01000046_1_25 or APHY01000082_1_2 | -
serine racemase | L-Serine ⇌ D-Serine | cytosol | 5.1.1.10, 5.1.1.1 | APHY01000046_1_25 or APHY01000082_1_2 | -
ornithine racemase | Ornithine ⇌ D-Ornithine | cytosol | 5.1.1.10, 5.1.1.1 | APHY01000046_1_25 or APHY01000082_1_2 | -
2-Amino-3-mercaptopropionic acid racemase | L-Cysteine ⇌ D-Cysteine | cytosol | 5.1.1.10, 5.1.1.1 | APHY01000046_1_25 or APHY01000082_1_2 | -
amino-acid racemase | L-Amino acid ⇌ D-Amino acid | cytosol | 5.1.1.10, 5.1.1.1 | APHY01000046_1_25 or APHY01000082_1_2 | -

Genes: APHY01000046_1_25, APHY01000082_1_2

Subsystem: PWY-8140